Pyruvate metabolism in Salmonella enterica subsp enterica serovar Enteritidis str 58 6482
Subsystem of AGORA2 Salmonella enterica subsp enterica serovar Enteritidis str 58 6482, a genome-scale metabolic model of Salmonella enterica subsp enterica serovar Enteritidis str 58 6482, version 2.01. It holds 22 reactions and 31 genes.

1. aldehyde dehydrogenase (aminoacetaldehyde, nad[c]), EC 1.2.1.3
   Aminoacetaldehyde + H2O + NAD+ <-> Glycine + 2 H+ + NADH  (cytosol)
   Genes: SEEE6482_RS36835
   MetaNetX MNXR27865

2. acetaldehyde dehydrogenase (acetylating), EC 1.2.1.10
   Acetaldehyde + CoA + NAD+ <-> Acetyl-CoA + H+ + NADH  (cytosol)
   Genes: SEEE6482_RS25365 or SEEE6482_RS40825
   MetaNetX MNXR353

3. Acetyl-CoA:carbon-dioxide ligase (ADP-forming), EC 6.4.1.2
   Acetyl-CoA + Carboxybiotin-carboxyl-carrier protein -> Holocarboxylase (biotin covalent bound to Lys residue of apoC) + Malonyl-CoA  (cytosol)
   Genes: SEEE6482_RS34020 and SEEE6482_RS26560
   MetaNetX MNXR48676

4. phosphotransacetylase, EC 2.3.1.8
   Acetyl-CoA + phosphate <-> Acetyl phosphate + CoA  (cytosol)
   Genes: SEEE6482_RS26430
   MetaNetX MNXR4502

5. acetate kinase, EC 2.7.2.1
   Acetate + ATP <-> Acetyl phosphate + ADP  (cytosol)
   Genes: SEEE6482_RS27975 or SEEE6482_RS26425
   MetaNetX MNXR390

6. acylphosphatase (2), EC 3.6.1.7
   Acetyl phosphate + H2O -> Acetate + H+ + phosphate  (cytosol)
   Genes: SEEE6482_RS24770
   MetaNetX MNXR461

7. 2-Oxogluterate synthase, EC 1.2.4.2, 1.8.1.4, 2.3.1.61
   CO2 + NADH + Succinyl-CoA -> 2-Oxoglutarate + CoA + NAD+  (cytosol)
   Genes: SEEE6482_RS42955 or SEEE6482_RS42950
   MetaNetX MNXR595

8. alcohol dehydrogenase (glycerol), EC 1.1.1.1
   D-Glyceraldehyde + H+ + NADH <-> Glycerol + NAD+  (cytosol)
   Genes: SEEE6482_RS42780 or SEEE6482_RS41750 or SEEE6482_RS40825
   MetaNetX MNXR68334

9. Lactaldehyde Dehydrogenase, EC 1.2.1.22
   H2O + (S)-lactaldehyde + NAD+ -> 2 H+ + L-lactate + NADH  (cytosol)
   Genes: SEEE6482_RS32345 or SEEE6482_RS33205
   Rhea 14280; KEGG R01446; MetaNetX MNXR101018

10. L-Lactate dehydrogenase, irreversible
   2 Ferricytochrome c + L-lactate -> 2 Ferrocytochrome C + 2 H+ + Pyruvate  (cytosol)
   Genes: SEEE6482_RS32415

11. D-Lactate Dehydrogenase, EC 1.1.1.28
   D-lactate + NAD+ <-> H+ + NADH + Pyruvate  (cytosol)
   Genes: SEEE6482_RS41345 or SEEE6482_RS38550
   Rhea 16372; KEGG R00704; MetaNetX MNXR101037

12. pyruvate formate lyase, EC 2.3.1.54
   CoA + Pyruvate -> Acetyl-CoA + Formate  (cytosol)
   Genes: (SEEE6482_RS27970 or SEEE6482_RS43500 or SEEE6482_RS27020 or SEEE6482_RS33560) or (SEEE6482_RS33565 or SEEE6482_RS43495 or SEEE6482_RS27030)
   MetaNetX MNXR4175

13. pyruvate oxidase, EC 1.2.2.2
   H2O + Pyruvate + Ubiquinone-8 -> Acetate + CO2 + Ubiquinol-8  (cytosol)
   Genes: SEEE6482_RS43230
   MetaNetX MNXR55841

14. L-Lactate dehydrogenase (ubiquinone), EC 1.1.2.3
   L-lactate + Ubiquinone-8 -> Pyruvate + Ubiquinol-8  (cytosol)
   Genes: SEEE6482_RS32415
   MetaNetX MNXR55668

15. L-Lactate dehydrogenase (menaquinone), EC 1.1.2.3
   L-lactate + Menaquinone 8 -> Menaquinol 8 + Pyruvate  (cytosol)
   Genes: SEEE6482_RS32415
   MetaNetX MNXR69304

16. Malic Enzyme (NADP), EC 1.1.1.40
   L-malate + NADP+ -> CO2 + NADPH + Pyruvate  (cytosol)
   Genes: SEEE6482_RS25405
   Rhea 18256; KEGG R00216; MetaNetX MNXR101443

17. Methylglyoxal Synthase, EC 4.2.3.3
   Dihydroxyacetone phosphate -> methylglyoxal + phosphate  (cytosol)
   Genes: SEEE6482_RS24805
   Rhea 17940; KEGG R01016; MetaNetX MNXR101551

18. Lactoylglutathione Lyase, EC 4.4.1.5
   Reduced glutathione + methylglyoxal -> (R)-S-lactoylglutathionate(1-)  (cytosol)
   Genes: SEEE6482_RS29945
   Rhea 19072; KEGG R02530; MetaNetX MNXR100355

19. Hydroxyacylglutathione Hydrolase, EC 3.1.2.6
   H2O + (R)-S-lactoylglutathionate(1-) -> Reduced glutathione + H+ + D-lactate  (cytosol)
   Genes: SEEE6482_RS45990
   Rhea 25248; KEGG R01736; MetaNetX MNXR100353

20. D-Lactate dehydrogenase irreversible, EC 1.1.2.4, 1.1.2.5
   2 Ferricytochrome c + D-lactate -> 2 Ferrocytochrome C + 2 H+ + Pyruvate  (cytosol)
   Genes: SEEE6482_RS38550 or SEEE6482_RS41345
   MetaNetX MNXR68632

21. D-lactate dehydrogenase, EC 1.1.2.4
   D-lactate + Ubiquinone-8 -> Pyruvate + Ubiquinol-8  (cytosol)
   Genes: SEEE6482_RS41345 or SEEE6482_RS38550
   MetaNetX MNXR69308

22. phosphoenolpyruvate carboxylase, reversible, EC 4.1.1.31
   H+ + Oxaloacetate + phosphate <-> CO2 + H2O + Phosphoenolpyruvate  (cytosol)
   Genes: SEEE6482_RS33585
   MetaNetX MNXR4381